Pantothenate and CoA biosynthesis in Liquorilactobacillus uvarum DSM 19971
Subsystem of Lactobacillus uvarum DSM 19971 (Tjmoutinho/Lactobacillus), a genome-scale metabolic model of Liquorilactobacillus uvarum DSM 19971. It holds 13 reactions and 9 genes.
The model file names no subsystems; reactions are grouped by the subsystem or pathway that their identifiers have in BiGG, VMH, KEGG or MetaCyc, so a group may be only a fragment of its pathway.

reaction | equation | compartment | EC | gene rule | PMID
ATP:pantothenate 4'-phosphotransferase | ATP + PAN <=> ADP + H+ + 4-phosphopantothenate | cytosol | 2.7.1.33 | 1423812_._3_._peg_._2435 or 1423812_._3_._peg_._2435 | -
(R)-4'-Phosphopantothenate:L-cysteine ligase | CTP + L-Cysteine + 4-phosphopantothenate => PPi + CMP + 2 H+ + (R)-4'-Phosphopantothenoyl-L-cysteine | cytosol | 6.3.2.5 | 1423812_._3_._peg_._1460 | -
ATP:pantothenate 4'-phosphotransferase | ATP + N-Pantothenoylcysteine <=> ADP + H+ + (R)-4'-Phosphopantothenoyl-L-cysteine | cytosol | 2.7.1.33 | 1423812_._3_._peg_._2435 | -
N-[(R)-4'-Phosphopantothenoyl]-L-cysteine carboxy-lyase | H+ + (R)-4'-Phosphopantothenoyl-L-cysteine => CO2 + Phosphopantetheine | cytosol | 4.1.1.36 | 1423812_._3_._peg_._1460 and 1423812_._3_._peg_._1460 | -
ATP:pantetheine-4'-phosphate adenylyltransferase | ATP + Phosphopantetheine <=> PPi + Dephospho-CoA | cytosol | 2.7.7.3 | 1423812_._3_._peg_._1535 | -
ATP:dephospho-CoA 3'-phosphotransferase | ATP + Dephospho-CoA => ADP + CoA + H+ | cytosol | 2.7.1.24 | 1423812_._3_._peg_._1408 | -
ATP:pantothenate 4'-phosphotransferase | ATP + Pantetheine <=> ADP + H+ + Phosphopantetheine | cytosol | 2.7.1.33, 2.7.1.34 | 1423812_._3_._peg_._2435 | -
[Acyl-carrier-protein] 4'-pantetheine-phosphohydrolase | 2 H+ + Phosphopantetheine + apo-ACP => H2O + ACP | cytosol | 3.1.4.14 | - | -
(R)-4'-Phosphopantothenate:L-cysteine ligase | ATP + L-Cysteine + 4-phosphopantothenate => PPi + AMP + 2 H+ + (R)-4'-Phosphopantothenoyl-L-cysteine | cytosol | 6.3.2.5, 6.3.2.51 | 1423812_._3_._peg_._1460 | -
(R)-Pantoate:NADP+ 2-oxidoreductase | NADP + Pantoate <=> NADPH + H+ + 2-Dehydropantoate | cytosol | 1.1.1.169 | (1423812_._3_._peg_._340 or 1423812_._3_._peg_._343) or (1423812_._3_._peg_._340 or 1423812_._3_._peg_._343) | -
5,10-Methylenetetrahydrofolate:3-methyl-2-oxobutanoate hydroxymethyltransferase | H2O + 3-Methyl-2-oxobutanoate + 5-10-Methylenetetrahydrofolate <=> Tetrahydrofolate + 2-Dehydropantoate | cytosol | 2.1.2.11 | 1423812_._3_._peg_._1378 or 1423812_._3_._peg_._1606 | -
2,3-Dihydroxy-3-methylbutanoate:NADP+ oxidoreductase (isomerizing) | NADPH + H+ + ALCTT => NADP + 2,3-Dihydroxy-isovalerate | cytosol | 1.1.1.86 | - | -
2,3-Dihydroxy-3-methylbutanoate hydro-lyase | 2,3-Dihydroxy-isovalerate => H2O + 3-Methyl-2-oxobutanoate | cytosol | 4.2.1.9 | 1423812_._3_._peg_._370 | -